Lactobacillus fermentum strain FTDC 8312 (Tjmoutinho/Lactobacillus): Glycine, serine and threonine metabolism
Organism: Limosilactobacillus fermentum
19 reactions and 26 genes.
The model file names no subsystems; reactions are grouped by the subsystem or pathway that their identifiers have in BiGG, VMH, KEGG or MetaCyc, so a group may be only a fragment of its pathway.

1. ATP:L-aspartate 4-phosphotransferase, EC 2.7.2.4
   ATP + L-Aspartate <-> ADP + 4-Phospho-L-aspartate  (cytosol)
   Genes: 1613_._133_._peg_._1044 or 1613_._133_._peg_._882

2. L-Aspartate-4-semialdehyde:NADP+ oxidoreductase (phosphorylating), EC 1.2.1.11
   NADPH + H+ + 4-Phospho-L-aspartate -> NADP + Phosphate + L-Aspartate4-semialdehyde  (cytosol)
   Genes: 1613_._133_._peg_._1052 or 1613_._133_._peg_._1052

3. L-Homoserine:NAD+ oxidoreductase, EC 1.1.1.3
   NAD + L-Homoserine <-> NADH + H+ + L-Aspartate4-semialdehyde  (cytosol)
   Genes: (1613_._133_._peg_._1011 or 1613_._133_._peg_._1421) or (1613_._133_._peg_._1011 or 1613_._133_._peg_._1421)

4. L-Homoserine:NADP+ oxidoreductase, EC 1.1.1.3
   NADP + L-Homoserine <-> NADPH + H+ + L-Aspartate4-semialdehyde  (cytosol)
   Genes: (1613_._133_._peg_._1011 or 1613_._133_._peg_._1421) or (1613_._133_._peg_._1011 or 1613_._133_._peg_._1421)

5. ATP:(R)-glycerate 3-phosphotransferase, EC 2.7.1.31
   ATP + Glycerate <-> ADP + H+ + 3-Phosphoglycerate  (cytosol)
   Genes: 1613_._133_._peg_._549 or 1613_._133_._peg_._1155

6. 3-Phospho-D-glycerate:NAD+ 2-oxidoreductase, EC 1.1.1.95
   NAD + 3-Phosphoglycerate <-> NADH + H+ + 3-Phosphonooxypyruvate  (cytosol)
   Genes: 1613_._133_._peg_._1083 or 1613_._133_._peg_._2258 or 1613_._133_._peg_._945

7. 3-Phosphoserine:2-oxoglutarate aminotransferase, EC 2.6.1.52
   2-Oxoglutarate + phosphoserine <-> L-Glutamate + 3-Phosphonooxypyruvate  (cytosol)
   Genes: 1613_._133_._peg_._944

8. D-Glycerate:NADP+ 2-oxidoreductase, EC 1.1.1.79, 1.1.1.81
   NADP + Glycerate <-> NADPH + H+ + Hydroxypyruvate  (cytosol)
   Genes: 1613_._133_._peg_._212 or 1613_._133_._peg_._212

9. L-Serine:pyruvate aminotransferase, EC 2.6.1.51
   Pyruvate + L-Serine <-> L-Alanine + Hydroxypyruvate  (cytosol)
   Genes: 1613_._133_._peg_._216 and 1613_._133_._peg_._216

10. D-Glycerate:NAD+ 2-oxidoreductase, EC 1.1.1.26, 1.1.1.29, 1.1.1.81
   NAD + Glycerate <-> NADH + H+ + Hydroxypyruvate  (cytosol)
   Genes: 1613_._133_._peg_._212 or 1613_._133_._peg_._212 or 1613_._133_._peg_._212

11. ATP:L-homoserine O-phosphotransferase, EC 2.7.1.39
   ATP + L-Homoserine <-> ADP + H+ + O-Phospho-L-homoserine  (cytosol)
   Genes: 1613_._133_._peg_._1422

12. O-phospho-L-homoserine phosphate-lyase (adding water;L-threonine-forming), EC 4.2.3.1, 4.2.99.2
   H2O + O-Phospho-L-homoserine -> Phosphate + L-Threonine  (cytosol)
   Genes: 1613_._133_._peg_._1420

13. L-Arginine:glycine amidinotransferase, EC 2.1.4.1
   Glycine + L-Arginine <-> Ornithine + Glycocyamine  (cytosol)
   Genes: 1613_._133_._peg_._2160

14. rxn12191, EC 1.1.1.-, 1.1.1.1
   NADP + Choline <-> NADPH + H+ + Betaine aldehyde  (cytosol)
   Genes: 1613_._133_._peg_._1009 or 1613_._133_._peg_._1180 or 1613_._133_._peg_._1933 or 1613_._133_._peg_._1999 or 1613_._133_._peg_._226 or 1613_._133_._peg_._337

15. choline dehydrogenase, EC 1.1.1.1
   NAD + Choline <-> NADH + H+ + Betaine aldehyde  (cytosol)
   Genes: 1613_._133_._peg_._1009 or 1613_._133_._peg_._1180 or 1613_._133_._peg_._1933 or 1613_._133_._peg_._1999 or 1613_._133_._peg_._226 or 1613_._133_._peg_._337

16. L-cystathionine cysteine-lyase (deaminating; 2-oxobutanoate-forming), EC 4.4.1.1
   H2O + Cystathionine -> NH3 + L-Cysteine + 2-Oxobutyrate  (cytosol)
   Genes: 1613_._133_._peg_._1215

17. L-serine hydro-lyase (adding hydrogen sulfide, L-cysteine-forming), EC 4.2.1.22
   L-Serine + H+ + H2S <-> H2O + L-Cysteine  (cytosol)
   Genes: 1613_._133_._peg_._1216

18. 5,10-Methylenetetrahydrofolate:glycine hydroxymethyltransferase, EC 2.1.2.1
   H2O + Glycine + 5-10-Methylenetetrahydrofolate <-> L-Serine + Tetrahydrofolate  (cytosol)
   Genes: 1613_._133_._peg_._513

19. S-aminomethyldihydrolipoylprotein:(6S)-tetrahydrofolate aminomethyltransferase (ammonia-forming), EC 2.1.2.10
   Tetrahydrofolate + S-Aminomethyldihydrolipoylprotein -> NH3 + 5-10-Methylenetetrahydrofolate + Dihydrolipolprotein  (cytosol)
   Genes: 1613_._133_._peg_._163

Genes: 1613_._133_._peg_._1044, 1613_._133_._peg_._882, 1613_._133_._peg_._549, 1613_._133_._peg_._1155, 1613_._133_._peg_._513, 1613_._133_._peg_._1011, 1613_._133_._peg_._1421, 1613_._133_._peg_._1052, 1613_._133_._peg_._212, 1613_._133_._peg_._216, 1613_._133_._peg_._1422, 1613_._133_._peg_._2160, 1613_._133_._peg_._1009, 1613_._133_._peg_._1180, 1613_._133_._peg_._1933, 1613_._133_._peg_._1999, 1613_._133_._peg_._226, 1613_._133_._peg_._337, 1613_._133_._peg_._1420, 1613_._133_._peg_._1216, 1613_._133_._peg_._1083, 1613_._133_._peg_._2258, 1613_._133_._peg_._945, 1613_._133_._peg_._163, 1613_._133_._peg_._1215, 1613_._133_._peg_._944